E. coli iJR904 (bioasp/meneco-pp), a genome-scale metabolic model of an organism or community that the file does not name: subsystems with one or two reactions
The model file names no subsystems; reactions are grouped by the subsystem or pathway that their identifiers have in BiGG, VMH, KEGG or MetaCyc, so a group may be only a fragment of its pathway.

Alternate Carbon
1. Trans-aconitate methyltransferase (ACONMT), EC 2.1.1.144
   acon-T + S-Adenosyl-L-methionine → E-3-carboxy-2-pentenedioate 6-methyl ester + S-Adenosyl-L-homocysteine  (cytosol)

Methionine and cysteine metabolism
1. AHC
   S-Adenosyl-L-homocysteine + H2O ⇌ hcys-L + Adenosine  (cytosol)

Purine catabolism
1. ALLTAH
   Allantoate + H2O → Urea CH4N2O + (-)-Ureidoglycolate  (cytosol)

Purine metabolism
1. Allantoin transport in via proton symport (ALLTNt2r)
   Allantoin [extraorganism] + H+ [extraorganism] ⇌ H+ [cytosol] + Allantoin [cytosol]

ARG transport
1. Arginine/ornithine antiporter (ARGORNt7)
   arg-L [extraorganism] + Ornithine [cytosol] ⇌ Ornithine [extraorganism] + arg-L [cytosol]

Biomass and maintenance functions
1. ATP maintenance requirement (ATPM), EC 3.6.1.15, 3.6.1.3, 3.6.1.5
   ATP C10H12N5O13P3 + H2O → ADP C10H12N5O10P2 + H+ + Phosphate  (cytosol)

Glycine, serine and threonine metabolism
1. Betaine-aldehyde dehydrogenase (BETALDHx), EC 1.2.1.8
   Betaine aldehyde + H2O + NAD+ → 2 H+ + Glycine betaine + NADH  (cytosol)

Alternate Carbon and Nitrogen source, Amines and Polyamines Metabolism
1. Betaine-aldehyde dehydrogenase (BETALDHy), EC 1.2.1.8
   Betaine aldehyde + H2O + NADP+ → 2 H+ + NADPH + Glycine betaine  (cytosol)

ROS Detoxification
1. Catalase (CAT), EC 1.11.1.21, 1.11.1.6
   2 Hydrogen peroxide → 2 H2O + O2  (cytosol)
2. Superoxide dismutase (SPODM), EC 1.15.1.1
   2 H+ + 2 Superoxide anion → Hydrogen peroxide + O2  (cytosol)

Sulfite metabolism
1. Cyanide sulfurtransferase (CYANST), EC 2.8.1.1
   Hydrogen cyanide + Thiosulfate → Sulfite + Thiocyanate + H+  (cytosol)

Secondary transporters
1. 2-dehydro-3-deoxy-D-gluconate transport via proton symport, reversible (DDGLCNt2r)
   2-Dehydro-3-deoxy-D-gluconate [extraorganism] + H+ [extraorganism] ⇌ H+ [cytosol] + 2-Dehydro-3-deoxy-D-gluconate [cytosol]

Heme synthesis
1. G1SATi
   L-Glutamate 1-semialdehyde → 5-Amino-4-oxopentanoate  (cytosol)

Galactose metabolism
1. GALU
   D-Glucose 1-phosphate + H+ + UTP C9H11N2O15P3 ⇌ UDPglucose + Diphosphate  (cytosol)

Butanoate metabolism
1. HCO3 equilibration reaction (HCO3E), EC 4.2.1.1
   CO2 + H2O ⇌ H+ + Bicarbonate  (cytosol)

Energy Metabolism
1. Hydrogenase (menaquinone8: 2 protons) (HYD2)
   Hydrogen [cytosol] + 2 H+ [cytosol] + Menaquinone 8 [cytosol] → 2 H+ [extraorganism] + Menaquinol 8 [cytosol]

Ubiquinone and other terpenoid-quinone biosynthesis
1. ICHORSi
   Chorismate → Isochorismate  (cytosol)

Polyprenyl Metabolism
1. 2C-methyl-D-erythritol 2,4 cyclodiphosphate dehydratase (MECDPDH)
   2-C-methyl-D-erythritol 2,4-cyclodiphosphate + H+ → H2O + 1-hydroxy-2-methyl-2-(E)-butenyl 4-diphosphate  (cytosol)

ORN transport
1. Ornithine transport via ABC system (ORNabc), EC 3.6.3.21
   ATP C10H12N5O13P3 [cytosol] + H2O [cytosol] + Ornithine [extraorganism] → ADP C10H12N5O10P2 [cytosol] + H+ [cytosol] + Phosphate [cytosol] + Ornithine [cytosol]

Vitamin B6 metabolism
1. PDX5PO
   O2 + Pyridoxine 5'-phosphate ⇌ Hydrogen peroxide + Pyridoxal 5'-phosphate  (cytosol)

Phenylalanine metabolism
1. Phenethylamine oxidase (PEAMNO), EC 1.4.3.21, 1.4.3.22, 1.4.3.4
   H2O + O2 + Phenethylamine → Hydrogen peroxide + Ammonium + Phenylacetaldehyde  (cytosol)

Peptidoglycan Metabolism
1. Peptidoglycan subunit synthesis (PPTGS)
   Undecaprenyl-diphospho-N-acetylmuramoyl-(N-acetylglucosamine)-L-ala-D-glu-meso-2,6-diaminopimeloyl-D-ala-D-ala → H+ + Peptidoglycan subunit of Escherichia coli + Undecaprenyl diphosphate  (cytosol)

Purine synthesis
1. PRASCS
   5-amino-1-(5-phospho-D-ribosyl)imidazole-4-carboxylate + asp-L + ATP C10H12N5O13P3 ⇌ ADP C10H12N5O10P2 + H+ + Phosphate + (S)-2-[5-Amino-1-(5-phospho-D-ribosyl)imidazole-4-carboxamido]succinate  (cytosol)

PEP-dependent transporter
1. D-sorbitol transport via PEP:Pyr PTS (SBTpts)
   Phosphoenolpyruvate [cytosol] + sbt-D [extraorganism] → D-Sorbitol 6-phosphate [cytosol] + Pyruvate [cytosol]

Selenoamino acid metabolism
1. Selenophosphate synthase (SELNPS), EC 2.7.9.3
   ATP C10H12N5O13P3 + H2O + Selenide → Selenophosphate + Phosphate + AMP C10H12N5O7P  (cytosol)

SUCC transport
1. Succinate transport via ABC system (SUCCabc)
   ATP C10H12N5O13P3 [cytosol] + H2O [cytosol] + Succinate [extraorganism] → ADP C10H12N5O10P2 [cytosol] + Succinate [cytosol] + H+ [cytosol] + Phosphate [cytosol]

FUM transport
1. Succinate:fumarate antiporter (SUCFUMt)
   Fumarate [extraorganism] + Succinate [cytosol] ⇌ Succinate [extraorganism] + Fumarate [cytosol]

Thiamine metabolism
1. TMKr
   ATP C10H12N5O13P3 + Thiamin ⇌ ADP C10H12N5O10P2 + H+ + Thiamin monophosphate  (cytosol)

Starch and sucrose metabolism
1. Alpha,alpha-trehalase (TREHe), EC 3.2.1.28
   H2O + Trehalose → 2 glc-D  (extraorganism)

Glyoxylate and dicarboxylate metabolism
1. TRSAR
   2-Hydroxy-3-oxopropanoate + H+ + NADH → NAD+ + (R)-Glycerate  (cytosol)